One subsystem of AGORA 1.03 Pseudoramibacter alactolyticus ATCC 23263, a genome-scale metabolic model of Pseudoramibacter alactolyticus ATCC 23263: 3 reactions and 7 genes.

1. Thioredoxin reductase (EC 1.8.1.9)
   H+ + NADPH + Oxidized thioredoxin <-> NADP+ + Reduced thioredoxin  (cytosol)
   Genes: g.3589.peg.1536

2. Thiosulfate thiol sulfurtransferase
   2 Reduced glutathione + thiosulfate(2-) <-> Oxidized glutathione + Hydrogen sulfide + Sulfite  (cytosol)
   Genes: g.3589.peg.1404 or g.3589.peg.1504 or g.3589.peg.1372

3. sulfite reductase (NADPH2)
   5 H+ + 3 NADPH + Sulfite -> 3 H2O + Hydrogen sulfide + 3 NADP+  (cytosol)
   Genes: 887929.3.peg.2083 and 887929.3.peg.2084 and 887929.3.peg.2085

Subsystem: Sulfur metabolism